AGORA2 Oscillibacter nov ERR1022355: Pyruvate metabolism
Organism: Oscillibacter nov ERR1022355
17 reactions and 25 genes.
Reactions are grouped by the subsystem they have in other AGORA2 strains.

reaction | equation | compartment | EC | gene rule | PMID
Acetyl-CoA:carbon-dioxide ligase (ADP-forming) | Acetyl-CoA + Carboxybiotin-carboxyl-carrier protein => Holocarboxylase (biotin covalent bound to Lys residue of apoC) + Malonyl-CoA | cytoplasm | 6.4.1.2 | ERR1022355.contigs.RAST.CDS.2107 and (ERR1022355.contigs.RAST.CDS.2367 or ERR1022355.contigs.RAST.CDS.2106) | -
acetate kinase | Acetate + ATP <=> Acetyl phosphate + ADP | cytoplasm | 2.7.2.1 | ERR1022355.contigs.RAST.CDS.1556 | -
phosphotransacetylase | Acetyl-CoA + phosphate <=> Acetyl phosphate + CoA | cytoplasm | 2.3.1.8 | ERR1022355.contigs.RAST.CDS.1924 | -
alcohol dehydrogenase (glycerol) | D-Glyceraldehyde + H+ + NADH <=> Glycerol + NAD+ | cytoplasm | 1.1.1.1 | ERR1022355.contigs.RAST.CDS.6 or ERR1022355.contigs.RAST.CDS.2368 | -
alcohol dehydrogenase (butanol) | butanol + NAD+ <=> Butanal + H+ + NADH | cytoplasm | 1.1.1.- | unknown gene and ERR1022355.contigs.RAST.CDS.2151 | -
Dihydroxyacetone phosphotransferase | glycerone + Phosphoenolpyruvate => Dihydroxyacetone phosphate + Pyruvate | cytoplasm | 2.7.1.121 | ERR1022355.contigs.RAST.CDS.875 | -
Methylglyoxal Synthase | Dihydroxyacetone phosphate => methylglyoxal + phosphate | cytoplasm | 4.2.3.3 | ERR1022355.contigs.RAST.CDS.1806 | -
Lactoylglutathione Lyase | Reduced glutathione + methylglyoxal => (R)-S-lactoylglutathionate(1-) | cytoplasm | 4.4.1.5 | ERR1022355.contigs.RAST.CDS.2858 | -
Hydroxyacylglutathione Hydrolase | H2O + (R)-S-lactoylglutathionate(1-) => Reduced glutathione + H+ + D-lactate | cytoplasm | 3.1.2.6 | ERR1022355.contigs.RAST.CDS.73 | -
D-Lactate dehydrogenase irreversible | 2 Ferricytochrome c + D-lactate => 2 Ferrocytochrome C + 2 H+ + Pyruvate | cytoplasm | 1.1.2.4, 1.1.2.5 | ERR1022355.contigs.RAST.CDS.830 | -
D-Lactate Dehydrogenase | D-lactate + NAD+ <=> H+ + NADH + Pyruvate | cytoplasm | 1.1.1.28 | ERR1022355.contigs.RAST.CDS.830 | -
Pyruvate-flavodoxin oxidoreductase (EC 1.2.7.-) | Acetyl-CoA + CO2 + Reduced ferredoxin <=> CoA + Oxidized ferredoxin + H+ + Pyruvate | cytoplasm | 1.2.7.1 | ERR1022355.contigs.RAST.CDS.481 or ERR1022355.contigs.RAST.CDS.478 or ERR1022355.contigs.RAST.CDS.479 or ERR1022355.contigs.RAST.CDS.480 or ERR1022355.contigs.RAST.CDS.2475 or ERR1022355.contigs.RAST.CDS.1936 or ERR1022355.contigs.RAST.CDS.1904 or ERR1022355.contigs.RAST.CDS.2665 or ERR1022355.contigs.RAST.CDS.2762 | -
D-lactate dehydrogenase | D-lactate + Ubiquinone-8 => Pyruvate + Ubiquinol-8 | cytoplasm | 1.1.2.4 | ERR1022355.contigs.RAST.CDS.830 | -
L-Lactate dehydrogenase, irreversible | 2 Ferricytochrome c + L-lactate => 2 Ferrocytochrome C + 2 H+ + Pyruvate | cytoplasm | - | ERR1022355.contigs.RAST.CDS.2323 or ERR1022355.contigs.RAST.CDS.1564 | -
L-Lactate dehydrogenase (ubiquinone) | L-lactate + Ubiquinone-8 => Pyruvate + Ubiquinol-8 | cytoplasm | 1.1.2.3 | ERR1022355.contigs.RAST.CDS.1564 or ERR1022355.contigs.RAST.CDS.2323 | -
L-Lactate dehydrogenase (menaquinone) | L-lactate + Menaquinone 8 => Menaquinol 8 + Pyruvate | cytoplasm | 1.1.2.3 | ERR1022355.contigs.RAST.CDS.1564 or ERR1022355.contigs.RAST.CDS.2323 | -
Malic Enzyme (NADP) | L-malate + NADP+ => CO2 + NADPH + Pyruvate | cytoplasm | 1.1.1.40 | ERR1022355.contigs.RAST.CDS.2707 | -